Fusarium_graminearum_carvefungi_after_stoichiometry_correction (JorgeAEP/JorgeEspejel_MasterThesis), a genome-scale metabolic model of Fusarium graminearum: subsystems with one or two reactions
The model file names no subsystems; reactions are grouped by the subsystem or pathway that their identifiers have in BiGG, VMH, KEGG or MetaCyc, so a group may be only a fragment of its pathway.

Furfural degradation
1. hydroxymethylfurfural reductase (1.1.1.-)
   2,5-furandimethanol + NAD(1-) ⇌ H+ + 5-hydroxymethylfurfural + NADH(2-)  (cytosol)

ethylene glycol biosynthesis (engineered)
1. ethylene glycol dehydrogenase (1.1.1.2)
   glycolaldehyde + H+ + NADPH(4-) ⇌ ethylene glycol + NADP(3-)  (cytosol)
   Genes: FGSG_03517 or FGSG_00231 or FGSG_01686 or FGSG_08980 or FGSG_06619

Methane metabolism
1. S-(hydroxymethyl)glutathione dehydrogenase (1.1.1.284)
   S-(hydroxymethyl)glutathione(1-) + NAD(1-) → S-formylglutathionate(1-) + H+ + NADH(2-)  (cytosol)
   Genes: XP_011319147.1
2. S-(hydroxymethyl)glutathione formaldehyde-lyase (glutathione-forming)(4.4.1.22)
   formaldehyde + reduced glutathione → S-(hydroxymethyl)glutathione(1-) + H+  (peroxisome)
   Genes: XP_011325627.1

formaldehyde oxidation II (glutathione-dependent)
1. S-(hydroxymethyl)glutathione:NADP+ oxidoreductase (1.1.1.284)
   S-(hydroxymethyl)glutathione(1-) + NADP(3-) ⇌ S-formylglutathionate(1-) + H+ + NADPH(4-)  (cytosol)
   Genes: XP_011319147.1

heterolactic fermentation
1. 6-phospho-D-gluconate:NAD+ 2-oxidoreductase (decarboxylating) (1.1.1.343)
   6-phosphonatooxy-D-gluconate + NAD(1-) → CO2 + NADH(2-) + D-ribulose 5-phosphate  (cytosol)
   Genes: XP_011316876.1

Butanoate metabolism
1. (R.R)-Butane-2.3-diol:NAD+ oxidoreductase (1.1.1.4)
   (R)-acetoin + H+ + NADH(2-) ⇌ (R,R)-butane-2,3-diol + NAD(1-)  (cytosol)
   Genes: FGSG_03061
2. (R,R)-Butane-2,3-diol:NAD+ oxidoreductase, EC 1.1.1.4
   meso-butane-2,3-diol + NAD(1-) ⇌ (R)-acetoin + H+ + NADH(2-)  (cytosol)
   Genes: FGSG_03061

superpathway of branched chain amino acid biosynthesis
1. (R)-2.3-dihydroxy-3-methylbutanoate:NADP+ oxidoreductase (isomerizing) (1.1.1.86|1.1.1.383)
   (S)-2-acetolactate + NADPH(4-) → (R)-2,3-dihydroxy-3-methylbutanoate + NADP(3-)  (mitochondrion)
   Genes: XP_011319056.1

Linoleic acid metabolism
1. linoleate:oxygen (8R)-oxidoreductase (1.13.11.60)
   (9Z,12Z)-linoleate + dioxygen + H+ → 8(R)-HPODE  (cytosol)
   Genes: FGSG_11146
2. (8R.9Z.12Z)-8-hydroperoxyoctadeca-9.12-dienoate hydroxymutase [(5S.8R.9Z.12Z)-5.8-dihydroxyoctadeca-9.12-dienoate-forming] (5.4.4.5)
   8(R)-HPODE → 5S,8R-DiHODE  (cytosol)
   Genes: FGSG_11146

Retinol metabolism
1. beta-carotene:oxygen 15.15'-oxidoreductase (bond-cleaving) (1.13.11.63)
   beta-Carotene + dioxygen → 2 All-trans-Retinal  (cytosol)
2. retinal:oxygen oxidoreductase (1.2.3.1)
   H2O + dioxygen + All-trans-Retinal → hydrogen peroxide + H+ + retinoate  (cytosol)

Ascorbate and aldarate metabolism
1. myo-Inositol:oxygen oxidoreductase (1.13.99.1)
   myo-Inositol + dioxygen → D-glucopyranuronate + H2O + H+  (cytosol)
   Genes: XP_011318717.1

Phenylpropanoid biosynthesis
1. (1.14.13.-)
   trans-4-coumarate(1-) + NADPH(4-) + dioxygen + H+ → trans-caffeate + NADP(3-) + H2O  (cytosol)
2. (4.1.1.102)
   trans-caffeate + H+ → vinylcatechol + CO2  (cytosol)
   Genes: FGSG_04669

Dioxin degradation
1. salicylate.NADH:oxygen oxidoreductase (1-hydroxylating. decarboxylating) (1.14.13.1)
   2 H+ + NADH(2-) + dioxygen + salicylate → Catechol + CO2 + H2O + NAD(1-)  (cytosol)
   Genes: FGSG_09063 or FGSG_00092

Aminobenzoate degradation
1. phenol.NADPH:oxogen oxidoreductase (2-hydroxylating) (1.14.13.7)
   H+ + NADPH(4-) + dioxygen + Phenol → Catechol + H2O + NADP(3-)  (cytosol)
   Genes: FGSG_09111 or FGSG_12398

Benzoate degradation
1. benzoate.[reduced NADPH---hemoprotein reductase]:oxygen oxidoreductase (4-hydroxylating) (1.14.14.92)
   benzoate(1-) + NADPH(4-) + dioxygen + H+ → 3-hydroxybenzoate + NADP(3-) + H2O  (cytosol)
   Genes: XP_011320736.1 or XP_011319429.1 or FGSG_08079
2. 2.3-dihydroxybenzoate carboxy-lyase (4.1.1.46)
   2,3-dihydroxybenzoate + H+ → Catechol + CO2  (cytosol)
   Genes: XP_011328733.1

pyruvate fermentation to acetate and lactate I
1. pyruvate:NAD+ 2-oxidoreductase (CoA-acetylating) (1.2.4.1|1.8.1.4|2.3.1.12)
   coenzyme A(4-) + NAD(1-) + pyruvate → acetyl-CoA(4-) + CO2 + NADH(2-)  (mitochondrion)
   Genes: FGSG_05450 or XP_011327838.1

superpathway of cytosolic glycolysis (plants), pyruvate dehydrogenase and TCA cycle
1. 2-Oxoglutarate dehydrogenase complex (1.2.4.2|1.8.1.4|2.3.1.40.5), EC 2.3.1.61
   2-oxoglutarate + coenzyme A(4-) + NAD(1-) → CO2 + NADH(2-) + succinyl-CoA  (mitochondrion)
   Genes: FGSG_07970 or FGSG_10947

Tyrosine metabolism
1. L-tyrosine carboxy-lyase (tyramine-forming) (4.1.1.25|4.1.1.28)
   H+ + L-tyrosine zwitterion → CO2 + tyraminium(1+)  (cytosol)
   Genes: FGSG_05295
2. Tyramine:oxygen oxidoreductase(deaminating)(flavin-containing) (1.4.3.4|1.4.3.21|1.4.9.2)
   H2O + dioxygen + tyraminium(1+) → (4-hydroxyphenyl)acetaldehyde + hydrogen peroxide + ammonium  (cytosol)
   Genes: FGSG_10677

Sulfur metabolism
1. hydrogen-sulfide:NADP+ oxidoreductase (1.8.1.2)
   5 H+ + 3 NADPH(4-) + sulfite → 3 H2O + hydrogen sulfide + 3 NADP(3-)  (cytosol)
   Genes: XP_011318410.1
2. ADP:sulfate adenylyltransferase (2.7.7.5)
   5'-adenylyl sulfate(2-) + phosphate → ADP(3-) + H+ + sulfate  (cytosol)
   Genes: FGSG_12946

guaiacol biosynthesis
1. S-adenosyl-L-methionine:catechol O-methyltransferase (2.1.1.6)
   S-adenosyl-L-methionine zwitterion + Catechol ⇌ S-adenosyl-L-homocysteine zwitterion + guaiacol + 2 H+  (cytosol)
   Genes: FGSG_07577

Synthesis and degradation of ketone bodies
1. acetyl-CoA:acetoacetyl-CoA C-acetyltransferase (thioester-hydrolysing. carboxymethyl-forming) (2.3.3.10)
   acetoacetyl-CoA(4-) + acetyl-CoA(4-) + H2O → coenzyme A(4-) + H+ + (S)-3-hydroxy-3-methylglutaryl-CoA  (cytosol)
   Genes: XP_011328502.1

N-Glycan biosynthesis
1. GDPmannose:dolichyl-phosphate O-D-mannosyltransferase (2.4.1.83)
   dolichyl phosphate + GDP-alpha-D-mannose(2-) → dolichyl D-mannosyl phosphate + GDP(3-) + 2 H+  (cytosol)
   Genes: XP_011321609.1

ubiquinol-6 bypass biosynthesis (eukaryotic)
1. (2.5.1.-)
   H+ + all-trans-hexaprenyl diphosphate + vanillate → 3-hexaprenyl-4-hydroxy-5-methoxybenzoate + diphosphate(3-)  (mitochondrion)

superpathway of ergosterol biosynthesis I
1. squalene synthase (2.5.1.21)
   2 2-trans,6-trans-farnesyl diphosphate(3-) + H+ + NADPH(4-) → NADP(3-) + 2 diphosphate(3-) + squalene  (endoplasmic reticulum)
   Genes: XP_011328364.1

Biotin metabolism
1. S-Adenosyl-L-methionine:8-amino-7-oxononanoate aminotransferase (2.6.1.62)
   8-amino-7-oxononanoic acid zwitterion + S-adenosyl-L-methionine zwitterion + H+ ⇌ S-adenosyl-4-methylthio-2-oxobutanoate + 7,8-diaminononanoate cation  (cytosol)
   Genes: FGSG_09048

sedoheptulose bisphosphate bypass
1. phosphofructokinase (2.7.1.11)
   ATP(4-) + sedoheptulose 7-phosphate(2-) → ADP(3-) + H+ + sedoheptulose 1,7-bisphosphate(4-)  (cytosol)
   Genes: XP_011328270.1

Taurine and hypotaurine metabolism
1. ATP:acetate phosphotransferase (2.7.2.1|2.7.2.15)
   acetate + ATP(4-) → acetyl phosphate(2-) + ADP(3-)  (cytosol)
   Genes: FGSG_11925
2. 3-Sulfo-L-alanine carboxy-lyase (taurine-forming) (4.1.1.15)
   H+ + L-cysteate(1-) → CO2 + taurine zwitterion  (cytosol)
   Genes: XP_011317385.1

inositol diphosphates biosynthesis
1. ATP:1D-myo-inositol 1-diphosphate 2.3.4.5.6-pentakisphosphate 5-phosphotransferase (2.7.4.21)
   ATP(4-) + H+ + 1-diphospho-1D-myo-inositol 2,3,4,5,6-pentakisphosphate(13-) → ADP(3-) + 1,5-bis(diphospho)-1D-myo-inositol 2,3,4,6-tetrakisphosphate(13-)  (cytosol)
   Genes: FGSG_01647

NAD/NADH phosphorylation and dephosphorylation
1. (3.1.3.-)
   H2O + NADPH(4-) → NADH(2-) + phosphate  (cytosol)

firefly bioluminescence
1. (3.2.1.21)
   alpha-D-glucose + hydroquinone → arbutin + H2O  (cytosol)
   Genes: FGSG_12712 or FGSG_00166

pyruvate fermentation to ethanol II
1. pyruvate carboxy-lyase (acetaldehyde-forming) (4.1.1.1)
   H+ + pyruvate → acetaldehyde + CO2  (cytosol)
   Genes: XP_011319423.1 or XP_011327850.1 or FGSG_03019 or FGSG_13946

pyruvate fermentation to acetoin III
1. pyruvate decarboxylase facilitated (4.1.1.1)
   acetaldehyde + H+ + pyruvate → (R)-acetoin + CO2  (cytosol)
   Genes: XP_011319423.1 or XP_011327850.1 or FGSG_03019 or FGSG_13946

C5-Branched dibasic acid metabolism
1. cis-Aconitate carboxy-lyase (4.1.1.6)
   cis-aconitate(3-) + H+ → CO2 + itaconate(2-)  (cytosol)
   Genes: FGSG_11140

oleate beta-oxidation (isomerase-dependent, yeast)
1. Delta3-Delta2-enoyl-CoA isomerase (5.3.3.8)
   (3Z)-octenoyl-CoA ⇌ (2E)-octenoyl-CoA  (peroxisome)
   Genes: FGSG_05551 or FGSG_06459

Caprolactam degradation
1. adipate-CoA ligase (6.2.1.-)
   adipate(2-) + ATP(4-) + coenzyme A(4-) → adipoyl-CoA(5-) + AMP(2-) + diphosphate(3-)  (mitochondrion)

L-tryptophan degradation XI (mammalian, via kynurenine)
1. spontaneous reaction
   4-(2-aminophenyl)-2,4-dioxobutanoate → H2O + kynurenate  (cytosol)